SRR9274678.asm1 (Gibbons-Lab/2021_microbiome_course_data): Methionine Metabolism
Organism: an organism or community that the file does not name
28 reactions and 18 genes.
The model file names no subsystems; reactions are grouped by the subsystem or pathway that their identifiers have in BiGG, VMH, KEGG or MetaCyc, so a group may be only a fragment of its pathway.

- 1,2-Dihydroxy-5-(methylthio)pent-1-en-3-one + O2 -> 4-Methylthio-2-oxobutanoate + Formate + H+ in the cytosol. Acireductone dioxygenase (EC 1.13.11.54), no gene assigned. Rhea 24504, 24505; KEGG R07364; MetaNetX MNXR95227.
- 4-Methylthio-2-oxobutanoate + L-Glutamate <-> 2-Oxoglutarate + H+ + L-Methionine in the cytosol. Methionine transaminase (EC 2.6.1.5, 2.6.1.57), encoded by k141_61_17. Rhea 25796, 25797; KEGG R07396; MetaNetX MNXR95923.
- ATP + H2O + L-Methionine -> S-Adenosyl-L-methionine + Phosphate + Diphosphate in the cytosol. Methionine adenosyltransferase (EC 2.5.1.6), encoded by k141_58_4. Rhea 21080, 21081; KEGG R00177; MetaNetX MNXR101407.
- S-Adenosyl-L-methionine + Cytosine <-> 5-Methylcytosine + S-Adenosyl-L-homocysteine + H+ in the cytosol. Cytosine 5 methyltransferase (EC 2.1.1.37), no gene assigned. MetaNetX MNXR97062.
- S-Adenosyl-L-homocysteine + H2O -> Adenine + S-Ribosyl-L-homocysteine in the cytosol. S-adenosylhomocysteine nucleosidase (EC 3.2.2.9), encoded by k141_67_161 or k141_71_21. Rhea 17805, 17806; KEGG R00194; MetaNetX MNXR95625.
- S-Ribosyl-L-homocysteine -> 4,5-dihydroxy-2,3-pentanedione + L-Homocysteine in the cytosol. S-ribosylhomocysteine cleavage enzyme (EC 4.4.1.21), encoded by k141_67_157. Rhea 17753, 17754; KEGG R01291; MetaNetX MNXR104026.
- S-Adenosyl-L-homocysteine + H2O <-> Adenosine + L-Homocysteine in the cytosol. Adenosylhomocysteinase (EC 3.3.1.1), encoded by k141_67_195. Rhea 21708, 21709; KEGG R00192; MetaNetX MNXR95492.
- L-Homocysteine + L-Serine -> L-Cystathionine + H2O in the cytosol. Cystathionine beta synthase (EC 4.2.1.22), encoded by k141_67_153. Rhea 10112, 10113; KEGG R01290; MetaNetX MNXR97019.
- L-Cystathionine + H2O -> 2-Oxobutanoate + L-Cysteine + Ammonium in the cytosol. Cystathionine g lyase (EC 4.4.1.1), encoded by k141_24_5 or k141_67_154. Rhea 14005, 14006; KEGG R01001; MetaNetX MNXR97012.
- O Acetyl L homoserine + L-Cysteine <-> Acetate + L-Cystathionine + H+ in the cytosol. Metb1 (rev) (EC 2.5.1.48), encoded by k141_24_5. Rhea 30931, 30932; KEGG R03217; MetaNetX MNXR95637.
- Acetate + H+ + L-Homocysteine + Sulfite + Oxidized thioredoxin -> O Acetyl L homoserine + Reduced thioredoxin + Thiosulfate in the cytosol. HCYSS2, encoded by k141_37_125.
- O Acetyl L homoserine + Methanethiol -> Acetate + H+ + L-Methionine in the cytosol. O acetylhomoserine  thiol  lyase (EC 2.5.1.49), encoded by k141_37_125. Rhea 10048, 10049; KEGG R00651; MetaNetX MNXR95634.
- H2O + L-Methionine -> 2-Oxobutanoate + Methanethiol + Ammonium in the cytosol. Methionine g lyase (EC 4.4.1.11), encoded by k141_24_5 or k141_37_125 or k141_67_154. Rhea 23800, 23801; KEGG R00654; MetaNetX MNXR101474.
- L-Homocysteine + 5 Methyltetrahydropteroyltri L glutamate C25H36N8O12 <-> Tetrahydropteroyltri L glutamate C24H34N8O12 + L-Methionine in the cytosol. MS_1, encoded by k141_14_68.
- O Acetyl L homoserine + Hydrogen sulfide -> Acetate + H+ + L-Homocysteine in the cytosol. O acetylhomoserine  thiol  lyase (EC 2.5.1.49), encoded by k141_24_5 or k141_37_125 or k141_67_154. Rhea 27822, 27823; KEGG R01287; MetaNetX MNXR95631.
- S-Adenosyl-L-methionine + L-Homocysteine -> S-Adenosyl-L-homocysteine + H+ + L-Methionine in the cytosol. Homocysteine S-methyltransferase (EC 2.1.1.10), encoded by k141_33_36. Rhea 21820, 21821; KEGG R00650; MetaNetX MNXR100577.
- L-Homocysteine + S-Methyl-L-methionine -> H+ + 2 L-Methionine in the cytosol. Homocysteine Methyltransferase (EC 2.1.1.10), no gene assigned. Rhea 26337, 26338; KEGG R11063; MetaNetX MNXR100578.
- 5-Methyltetrahydrofolate + L-Homocysteine -> H+ + L-Methionine + 5,6,7,8-Tetrahydrofolate in the cytosol. Methionine synthase (EC 2.1.1.13), encoded by k141_62_11. Rhea 11172, 11173; KEGG R00946; MetaNetX MNXR101481.
- L-Homocysteine + 5 Methyltetrahydropteroyltri L glutamate C25H36N8O12 -> Tetrahydropteroyltri L glutamate C24H34N8O12 + L-Methionine in the cytosol. 5 methyltetrahydropteroyltriglutamate homocysteine S methyltransferase (EC 2.1.1.14), encoded by k141_62_11. Rhea 21196, 21197; KEGG R04405; MetaNetX MNXR101555.
- Hydrogen sulfide + O-Succinyl-L-homoserine <-> L-Homocysteine + Succinate + H+ in the cytosol. O succinylhomoserine lyase  H2S (EC 2.5.1.-, 2.5.1.48), encoded by k141_24_5 or k141_67_154. Rhea 27826, 27827; KEGG R01288; MetaNetX MNXR104382.
- Hydrogen sulfide + O-Succinyl-L-homoserine <-> H+ + L-Homocysteine + Succinate in the cytosol. O-succinylhomoserine lyase (H2S) (EC 2.5.1.-, 2.5.1.48), encoded by k141_24_5 or k141_37_125. Rhea 27826, 27827; KEGG R01288; MetaNetX MNXR104382.
- L-Methionine Sulfoxide + Reduced thioredoxin -> H2O + L-Methionine + Oxidized thioredoxin in the cytosol. L-methionine-S-oxide reductase (EC 1.8.4.13, 1.8.4.14), encoded by k141_65_34. KEGG R02025; MetaNetX MNXR101484.
- L-methionine-R-sulfoxide + Reduced thioredoxin -> H2O + L-Methionine + Oxidized thioredoxin in the cytosol. L-methionine-R-sulfoxide reductase (EC 1.8.4.14), encoded by k141_65_34. KEGG R07608; MetaNetX MNXR138594.
- L-Cystathionine + H2O -> L-Homocysteine + Ammonium + Pyruvate in the cytosol. Cystathionine b-lyase (EC 4.4.1.8), encoded by k141_18_6 or k141_23_25 or k141_24_5 or k141_50_1. Rhea 13965, 13966; KEGG R01286; MetaNetX MNXR96469.
- L-Cysteine + O-Succinyl-L-homoserine -> L-Cystathionine + H+ + Succinate in the cytosol. O-succinylhomoserine lyase (L-cysteine) (EC 2.5.1.48), encoded by k141_24_5 or k141_37_125 or k141_67_154. Rhea 20397, 20398; KEGG R03260; MetaNetX MNXR104380.
- Acetyl-CoA + L-Homoserine -> O Acetyl L homoserine + CoA in the cytosol. Homoserine O trans acetylase (EC 2.3.1.31), encoded by k141_34_19 or k141_37_125. Rhea 13701, 13702; KEGG R01776; MetaNetX MNXR100736.
- L-Homoserine + Succinyl-CoA -> CoA + O-Succinyl-L-homoserine in the cytosol. Homoserine O-succinyltransferase (EC 2.3.1.46), encoded by k141_34_19. Rhea 22008, 22009; KEGG R01777; MetaNetX MNXR100741.
- H2O + O-Succinyl-L-homoserine -> 2-Oxobutanoate + H+ + Ammonium + Succinate in the cytosol. O succinylhomoserine lyase  elimination   reversible (EC 2.5.1.48, 4.2.99.9), encoded by k141_24_5 or k141_67_154. KEGG R00999; MetaNetX MNXR104384.